One subsystem of OptFlux repository model iMB745, a genome-scale metabolic model of Methanosarcina acetivorans C2A: 1 reaction and 1 gene.
The model file names no subsystems; reactions are grouped by the subsystem or pathway that their identifiers have in BiGG, VMH, KEGG or MetaCyc, so a group may be only a fragment of its pathway.

- h + thrp => applp + co2 in the cytoplasm. THRPD, encoded by MA_RS04890 [MA0941].

Subsystem: Vitamin B12 metabolism